1196180.3 (emmamglass/PATHGENN): genome-scale metabolic model of Listeria monocytogenes serotype 1/2a str. 02-5993
File 1196180.3.sbml in the GitHub repository emmamglass/PATHGENN.

The model has 1135 reactions, 1201 metabolites and 1099 genes. Metabolites by compartment: cytosol 1163, extracellular 38.
The model file names no subsystems; reactions are grouped by the subsystem or pathway that their identifiers have in BiGG, VMH, KEGG or MetaCyc, so a group may be only a fragment of its pathway.

Subsystems (reactions, genes):
- Reactions with no subsystem: 95, 149
- Purine metabolism: 74, 89
- Pyrimidine metabolism: 64, 55
- Porphyrin and chlorophyll metabolism: 48, 52
- Exchange and demand reactions: 43, 0
- Fatty acid biosynthesis: 39, 18
- Transport: 34, 0
- Glycolysis / Gluconeogenesis: 31, 68
- Arginine and proline metabolism: 28, 39
- Cysteine and methionine metabolism: 27, 34
- Glycine, serine and threonine metabolism: 23, 33
- Metabolism of xenobiotics by cytochrome P450: 21, 4
- Ubiquinone and other terpenoid-quinone biosynthesis: 21, 22
- Alanine, aspartate and glutamate metabolism: 20, 29
- Pentose phosphate pathway: 19, 48
- Phenylalanine, tyrosine and tryptophan biosynthesis: 19, 29
- Fructose and mannose metabolism: 17, 66
- Nicotinate and nicotinamide metabolism: 17, 23
- Valine, leucine and isoleucine biosynthesis: 17, 11
- Starch and sucrose metabolism: 16, 32
- Glycerophospholipid metabolism: 16, 20
- Terpenoid backbone biosynthesis: 15, 20
- One carbon pool by folate: 15, 14
- Folate biosynthesis: 14, 11
- Valine, leucine and isoleucine degradation: 14, 11
- Amino sugar and nucleotide sugar metabolism: 13, 20
- Pantothenate and CoA biosynthesis: 13, 13
- Pyruvate metabolism: 13, 26
- Lysine biosynthesis: 12, 19
- Propanoate metabolism: 12, 26
- Vitamin B6 metabolism: 12, 10
- Inositol phosphate metabolism: 11, 15
- Histidine metabolism: 11, 13
- Phenylalanine metabolism: 11, 20
- Thiamine metabolism: 10, 12
- Galactose metabolism: 10, 38
- Chlorocyclohexane and chlorobenzene degradation: 9, 6
- Fatty acid elongation: 9, 3
- Selenocompound metabolism: 8, 25
- Citrate cycle (TCA cycle): 8, 8
- Pentose and glucuronate interconversions: 8, 10
- Glutathione metabolism: 8, 7
- Peptidoglycan biosynthesis: 8, 10
- Glycerolipid metabolism: 8, 18
- Glyoxylate and dicarboxylate metabolism: 7, 16
- Streptomycin biosynthesis: 7, 20
- Benzoate degradation: 7, 11
- Methane metabolism: 7, 11
- Glucosinolate biosynthesis: 6, 1
- Limonene and pinene degradation: 6, 5
- Riboflavin metabolism: 5, 18
- Aminobenzoate degradation: 5, 10
- Drug metabolism - other enzymes: 5, 10
- beta-Alanine metabolism: 5, 7
- D-Alanine metabolism: 4, 7
- Xylene degradation: 4, 3
- Taurine and hypotaurine metabolism: 4, 9
- Butanoate metabolism: 4, 6
- Nitrogen metabolism: 4, 7
- Drug metabolism - cytochrome P450: 4, 3
- Primary bile acid biosynthesis: 4, 2
- Butirosin and neomycin biosynthesis: 3, 5
- Sulfur metabolism: 3, 6
- Nitrotoluene degradation: 3, 1
- D-Glutamine and D-glutamate metabolism: 3, 3
- Tryptophan metabolism: 3, 7
- Fatty Acid Degradation: 3, 5
- Monoterpenoid biosynthesis: 3, 1
- Styrene degradation: 3, 6
- Biotin metabolism: 3, 3
- Steroid hormone biosynthesis: 3, 2
- Toluene degradation: 3, 2
- Arachidonic acid metabolism: 2, 1
- molybdenum cofactor biosynthesis: 2, 7
- Aminoacyl-tRNA biosynthesis: 2, 3
- Biosynthesis of ansamycins: 2, 7
- Carbon fixation in photosynthetic organisms: 2, 9
- Tyrosine metabolism: 2, 4
- Dioxin degradation: 2, 1
- Cyanoamino acid metabolism: 2, 5
- Phenylpropanoid biosynthesis: 2, 6
- Caprolactam degradation: 2, 4
- Chloroalkane and chloroalkene degradation: 2, 4
- Lipoic acid metabolism: 2, 3
- Steroid biosynthesis: 2, 1
- Naphthalene degradation: 2, 3
- Ether lipid metabolism: 2, 2
- D-Arginine and D-ornithine metabolism: 2, 1
- Lysine degradation: 2, 2
- Lipopolysaccharide biosynthesis: 2, 2
- Fluorobenzoate degradation: 2, 2
- C4 photosynthetic carbon assimilation cycle, NAD-ME type: 2, 0
- Glycosphingolipid biosynthesis - ganglio series: 1, 1
- glycerol degradation V: 1, 12
- pyruvate fermentation to acetate and lactate I: 1, 5
- cyanate degradation: 1, 3
- DDT degradation: 1, 1
- enterobacterial common antigen biosynthesis: 1, 2
- Ascorbate and aldarate metabolism: 1, 11
- Carbon fixation pathways in prokaryotes: 1, 1
- Biosynthesis of unsaturated fatty acids: 1, 5
- beta-alanine biosynthesis II: 1, 2
- N-Glycan biosynthesis: 1, 1
- Retinol metabolism: 1, 2
- Polyketide sugar unit biosynthesis: 1, 1
- superpathway of seleno-compound metabolism: 1, 1
- trehalose degradation I (low osmolarity): 1, 2
- superpathway of (Kdo)2-lipid A biosynthesis: 1, 1
- Isoflavonoid biosynthesis: 1, 1
- unsaturated, even numbered fatty acid beta-oxidation: 1, 1
- Biosynthesis of siderophore group nonribosomal peptides: 1, 1
- superpathway of cytosolic glycolysis (plants), pyruvate dehydrogenase and TCA cycle: 1, 2
- base-degraded thiamine salvage: 1, 1
- Phosphonate and phosphinate metabolism: 1, 1
- citrate lyase activation: 1, 1
- Steroid degradation: 1, 1
- Sphingolipid metabolism: 1, 1
- Synthesis and degradation of ketone bodies: 1, 1
- Penicillin and cephalosporin biosynthesis: 1, 1
- L-lysine biosynthesis I: 1, 0
- poly(ribitol phosphate) wall teichoic acid biosynthesis I (B. subtilis): 1, 0
- iron reduction and absorption: 1, 0
- rubber biosynthesis: 1, 0
- L-proline biosynthesis II (from arginine): 1, 0
- mixed acid fermentation: 1, 0

Biomass reaction Biomass Reaction: 0.4 Protein biosynthesis + 0.15 RNA transcription + 0.05 DNA replication + 0.05 Lipid + 0.2 Cell Wall polymer + 0.2 Cofactor Pool + 20 H2O + 20 ATP => Biomass + 20 ADP + 20 Phosphate